One subsystem of P2_C10 (Mvgnu/glyclact), a genome-scale metabolic model of an organism or community that the file does not name: 5 reactions and 4 genes.
The model file names no subsystems; reactions are grouped by the subsystem or pathway that their identifiers have in BiGG, VMH, KEGG or MetaCyc, so a group may be only a fragment of its pathway.

1. Iron transport from ferric dicitrate via ABC system  periplasm
   ATP [cytosol] + Fe(III)dicitrate [periplasm] + H2O [cytosol] -> ADP [cytosol] + Fe(III)dicitrate [cytosol] + H+ [cytosol] + Phosphate [cytosol]
   Genes: JGCNIGKH_01084 or JGCNIGKH_01765 or (JGCNIGKH_01765 and JGCNIGKH_02775)

2. Ferrypioverdine  Pputida specific  Ton dependent transport
   Ferrypyoverdine P putida KT2440 specific [extracellular space] + H+ [periplasm] -> Ferrypyoverdine P putida KT2440 specific [periplasm] + H+ [cytosol]

3. Ferrypyoverdine  dissociation reduction  Pputida specific
   2 Ferrypyoverdine P putida KT2440 specific + Reduced pyrroloquinoline-quinone <-> 2 Fe2+ + 2 H+ + Pyrroloquinoline-quinone + 2 Pyoverdine P putida specific  (periplasm)

4. Pyoverdine export system
   ATP [cytosol] + H2O [cytosol] + Pyoverdine P putida specific [periplasm] -> ADP [cytosol] + H+ [cytosol] + Phosphate [cytosol] + Pyoverdine P putida specific [extracellular space]
   Genes: JGCNIGKH_02029

5. Ferripyoverdine complex formation  P putida KT2440 specific
   Iron (Fe3+) + Pyoverdine P putida specific <-> Ferrypyoverdine P putida KT2440 specific  (extracellular space)
   Genes: none (spontaneous)

Genes: JGCNIGKH_01084, JGCNIGKH_01765, JGCNIGKH_02775, JGCNIGKH_02029

Subsystem: Iron uptake and metabolism